glycerol-3-phosphate to fumarate electron transfer in Bifidobacterium adolescentis
Subsystem of protein (wtscott31/megasphaera-mjr8396c-gem), a genome-scale metabolic model of Bifidobacterium adolescentis. It holds 7 reactions and 1 gene.

- Fumarate + Menaquinol 8 => Succinate + Menaquinone 8 in the cytosol. fumarate reductase (EC 1.3.5.1), encoded by WP_038444315.1.
- Succinate + Ubiquinone-8 => Fumarate + Ubiquinol-8 in the cytosol. fumarate reductase complex (i.e. FRD, involved in anaerobic respiration, repressed in aerobic respiration) (EC 1.3.5.1), encoded by WP_038444315.1.
- Fumarate + 2-Demethylmenaquinol 8 => Succinate + 2-Demethylmenaquinone 8 in the cytosol. fumarate reductase (EC 1.3.5.1), encoded by WP_038444315.1.
- Succinate + Ubiquinone-6 => Fumarate + Ubiquinol-6 in the cytosol. Succinic dehydrogenase (EC 1.3.5.1), encoded by WP_038444315.1.
- Fumarate + Menaquinol6 => Succinate + Menaquinone6 in the cytosol. fumarate reductase (EC 1.3.5.1), encoded by WP_038444315.1.
- Fumarate [cytosol] + mql7 [extracellular space] <=> Succinate [cytosol] + Menaquinone 7 [extracellular space]. succinate dehydrogenase (menaquinol 7:0 proton) (EC 1.3.5.1), encoded by WP_038444315.1.
- Fumarate [cytosol] + methymenaquinol 7 [extracellular space] => Succinate [cytosol] + methylmenaquinone 7 [extracellular space]. succinate dehydrogenase (methylmenaquinol 7: 0proton) (EC 1.3.5.1), encoded by WP_038444315.1.